Organism: Bos taurus
Category: Metabolic
Propagated by homology from PW023930

## Reactions among these elements
1. Dihydroxyacetone phosphate + NADH => Glycerol 3-phosphate + NAD; enzyme: Glycerol-3-phosphate dehydrogenase [NAD(+)], cytoplasmic (GPD1)
2. Meadoyl-CoA + Glycerol 3-phosphate => Coenzyme A + LysoPA(20:3(5Z,8Z,11Z)/0:0); enzyme: Glycerol-3-phosphate acyltransferase (GNPAT)
3. LysoPA(20:3(5Z,8Z,11Z)/0:0) + Eicosanoyl-CoA => Coenzyme A + PA(20:3(5Z,8Z,11Z)/20:0); enzyme: 1-Acyl-sn-glycerol-3-phosphate acyltransferase
4. PA(20:3(5Z,8Z,11Z)/20:0) + Water => DG(20:3(5Z,8Z,11Z)/20:0/0:0) + Phosphate; enzyme: Phosphatidate phosphatase
5. DG(20:3(5Z,8Z,11Z)/20:0/0:0) + Erucoyl-CoA => TG(20:3(5Z,8Z,11Z)/20:0/22:1(13Z)) + Coenzyme A; enzyme: Diacylglycerol O-acyltransferase

## Proteins
Glycerol-3-phosphate dehydrogenase [NAD(+)], cytoplasmic (GPD1, Q5EA88)

## Metabolites
Coenzyme A; DG(20:3(5Z,8Z,11Z)/20:0/0:0); Dihydroxyacetone phosphate; Eicosanoyl-CoA; Erucoyl-CoA; Glycerol 3-phosphate; Hydrogen Ion; LysoPA(20:3(5Z,8Z,11Z)/0:0); Meadoyl-CoA; NAD; NADH; PA(20:3(5Z,8Z,11Z)/20:0); Phosphate; TG(20:3(5Z,8Z,11Z)/20:0/22:1(13Z)); Water

## Summary
A triglyceride (TG, triacylglycerol, TAG, or triacylglyceride) is an ester derived from glycerol and three fatty acids. Triglycerides are the main constituents of body fat in humans and other animals, as well as vegetable fat. They are also present in the blood to enable the bidirectional transference of adipose fat and blood glucose from the liver, and are a major component of human skin oils. (Wikipedia) De novo biosynthesis of triglycerides is also known as the phosphatidic acid pathway, and it is mainly associated with the liver and adipose tissue. All membrane-localized enzymes are coloured dark green in the image. First, dihydroxyacetone phosphate (or glycerone phosphate) from glycolysis is used by the cytosolic enzyme glycerol-3-phosphate dehydrogenase [NAD(+)] to synthesize sn-glycerol 3-phosphate. Second, the mitochondrial outer membrane enzyme glycerol-3-phosphate acyltransferase esterifies an acyl-group to the sn-1 position of sn-glycerol 3-phosphate to form 1-acyl-sn-glycerol 3-phosphate (lysophosphatidic acid or LPA). The next three steps are localized to the endoplasmic reticulum membrane. The enzyme 1-acyl-sn-glycerol-3-phosphate acyltransferase converts LPA into phosphatidic acid (1,2-diacyl-sn-glycerol 3-phosphate) by esterifying an acyl-group to the sn-2 position of the glycerol backbone. Next, magnesium-dependent phosphatidate phosphatase catalyzes the conversion of phosphatidic acid into diacylglycerol. Last, the enzyme diacylglycerol O-acyltransferase synthesizes triacylglycerol from diacylglycerol and a fatty acyl-CoA.

Pathway: De Novo Triacylglycerol Biosynthesis TG(20:3(5Z,8Z,11Z)/20:0/22:1(13Z)) (PW157329)